Fructose and mannose metabolism in Gardnerella vaginalis
Subsystem of 2702.436 (emmamglass/bacterialvaginosis_interactions), a genome-scale metabolic model of Gardnerella vaginalis. It holds 7 reactions and 8 genes.
The model file names no subsystems; reactions are grouped by the subsystem or pathway that their identifiers have in BiGG, VMH, KEGG or MetaCyc, so a group may be only a fragment of its pathway.
Gene identifiers with a prefix, such as gvh:HMPREF9231_0350, appear to be sequence matches in KEGG and can belong to other species.

1. ATP:D-fructose 6-phosphotransferase (rxn32658_c), EC 2.7.1.1, 2.7.1.4
   D-Fructose + ATP <-> ADP + H+ + 6-O-phosphonato-beta-D-fructofuranose  (cytosol)
   Genes: gvh:HMPREF9231_0350

2. D-Fructose 1-phosphate D-glyceraldehyde-3-phosphate-lyase (rxn38459_c), EC 4.1.2.13
   D-fructose-1-phosphate <-> D-Glyceraldehyde + Glycerone-phosphate  (cytosol)
   Genes: gvg:HMPREF0421_20056

3. L-Fuculose-1-Phosphate Lactaldehyde-Lyase (rxn31851_c), EC 4.1.2.17
   L-Fuculose1-phosphate <-> Glycerone-phosphate + L-Lactaldehyde  (cytosol)
   Genes: rpne:NCTC8284_00979

4. D-Mannose 6-phosphate 1,6-phosphomutase (rxn32754_c), EC 5.4.2.8
   D-Mannose1-phosphate <-> D-mannose-6-phosphate  (cytosol)
   Genes: bbag:E1O_12680 or actz:CWT12_07370

5. L-fucose:NAD+ 1-oxidoreductase (rxn14044_c), EC 1.1.1.122
   L-Fucose + NAD <-> L-Fucono-1,5-lactone + NADH + H+  (cytosol)
   Genes: gvg:HMPREF0421_20694

6. L-Fuconate hydro-lyase (rxn02617_c), EC 4.2.1.68
   L-Fuconate -> 2-Dehydro-3-deoxy-L-fuconate + H2O  (cytosol)
   Genes: gvg:HMPREF0421_20695

7. Mannose-1-Phosphate Guanylyltransferase (rxn33633_c), EC 2.7.7.13
   GTP + D-Mannose1-phosphate -> PPi + GDP-mannose  (cytosol)
   Genes: ful:C4N20_04100

Genes: gvh:HMPREF9231_0350, gvg:HMPREF0421_20056, bbag:E1O_12680, actz:CWT12_07370, gvg:HMPREF0421_20694, gvg:HMPREF0421_20695, ful:C4N20_04100, rpne:NCTC8284_00979